Dioxin degradation in Shigella flexneri 2a str. 2457T
Subsystem of Path2Models BMID000000140769, a genome-scale metabolic model of Shigella flexneri 2a str. 2457T. It holds 5 reactions and 3 genes.
The model assigns no subsystems; reactions are grouped by the KEGG pathway of their KEGG reaction, so a group may be only a fragment of its pathway. Arrows are two-way because the pipeline did not curate directions.

1. acetaldehyde:NAD+ oxidoreductase (CoA-acetylating) (MNXR353_i), EC 1.2.1.10
   H(+) + NADH(2-) + acetyl-CoA(4-) <-> CoA + acetaldehyde + NAD(+)  (intracellular)
   Genes: S1326 or MetaCyc_ADHE_MONOMER

2. biphenyl,NADH2:oxygen oxidoreductase (2,3-hydroxylating) (MNXR6788_i), EC 1.14.12.18
   H(+) + NADH(2-) + biphenyl + dioxygen <-> (1S,2R)-3-phenylcyclohexa-3,5-diene-1,2-diol + NAD(+)  (intracellular)
   Genes: S2759

3. biphenyl,NADH:oxygen oxidoreductase (2,3-hydroxylating) (MNXR15995_i), EC 1.14.12.18
   H(+) + biphenyl + dioxygen + NADPH <-> (1S,2R)-3-phenylcyclohexa-3,5-diene-1,2-diol + NADP(+)  (intracellular)
   Genes: S2759

4. R05262 (MNXR15994_i), EC 1.14.12.18
   H(+) + dioxygen + NADPH + 4-chlorobiphenyl <-> NADP(+) + (1S,2R)-3-(4-chlorophenyl)cyclohexa-3,5-diene-1,2-diol  (intracellular)
   Genes: S2759

5. biphenyl,NADH:oxygen oxidoreductase (2,3-hydroxylating) (MNXR15993_i), EC 1.14.12.18
   H(+) + NADH(2-) + dioxygen + 4-chlorobiphenyl <-> (1S,2R)-3-(4-chlorophenyl)cyclohexa-3,5-diene-1,2-diol + NAD(+)  (intracellular)
   Genes: S2759

Genes: S1326, MetaCyc_ADHE_MONOMER, S2759